AGORA 1.03 Veillonella parvula Te3, DSM 2008: genome-scale metabolic model of Veillonella parvula Te3, DSM 2008
AGORA reconstructs the metabolism of human gut microbes semi-automatically (Magnusdottir et al. 2017, PMID 27893703).

The model has 1105 reactions, 979 metabolites and 604 genes. Metabolites by compartment: cytosol 851, extracellular space 128.

Subsystems (reactions, genes):
- Exchange/demand reaction: 144, 102
- Transport, extracellular: 139, 89
- Fatty acid synthesis: 111, 5
- Glycerophospholipid metabolism: 99, 10
- Nucleotide interconversion: 54, 22
- Cell wall biosynthesis: 47, 16
- Vitamin B12 metabolism: 34, 23
- Folate metabolism: 28, 14
- Valine, leucine, and isoleucine metabolism: 24, 13
- Arginine and proline metabolism: 21, 18
- Glycolysis/gluconeogenesis: 19, 18
- Ubiquinone and other terpenoid-quinone biosynthesis: 19, 8
- Peptide metabolism: 18, 3
- NAD metabolism: 18, 8
- Methionine and cysteine metabolism: 17, 14
- Pyruvate metabolism: 15, 15
- Lipopolysaccharide biosynthesis: 15, 16
- Terpenoid backbone biosynthesis: 15, 10
- Citric acid cycle: 14, 15
- Pentose phosphate pathway: 14, 13
- Histidine metabolism: 12, 10
- Pyrimidine catabolism: 12, 6
- Purine synthesis: 11, 9
- Glycine, serine, alanine, and threonine metabolism: 11, 12
- Pyrimidine synthesis: 11, 15
- Phenylalanine metabolism: 11, 11
- Tryptophan metabolism: 10, 8
- CoA synthesis: 10, 7
- Aminosugar metabolism: 10, 12
- Vitamin B2 metabolism: 10, 6
- Fatty acid oxidation: 9, 5
- Alanine and aspartate metabolism: 8, 10
- Reactions with no subsystem: 8, 14
- Heme synthesis: 8, 7
- Lysine metabolism: 7, 6
- Urea cycle: 7, 6
- Glutamate metabolism: 7, 8
- Biotin metabolism: 7, 6
- Thiamine metabolism: 7, 10
- Propanoate metabolism: 6, 8
- Vitamin B6 metabolism: 5, 3
- Purine catabolism: 5, 8
- Pentose and glucuronate interconversions: 4, 4
- Nucleotide salvage pathway: 4, 4
- Cholesterol metabolism: 4, 3
- Glyoxylate and dicarboxylate metabolism: 4, 8
- Tyrosine metabolism: 4, 3
- Sulfur metabolism: 3, 0
- Tetrahydrobiopterin metabolism: 3, 3
- Galactose metabolism: 3, 5
- Nitrogen metabolism: 3, 5
- ROS detoxification: 3, 4
- Glutathione metabolism: 2, 4
- tRNA Charging: 2, 2
- beta-Alanine metabolism: 1, 1
- Aminobenzoate degradation: 1, 1
- Benzoate degradation: 1, 1
- Fructose and mannose metabolism: 1, 1
- Miscellaneous: 1, 1
- Biosynthesis of siderophore group nonribosomal peptides: 1, 1
- Unassigned: 1, 2
- Oxidative phosphorylation: 1, 1
- Selenoamino acid metabolism: 1, 1

Biomass reaction biomass205: 0.0079397 10-Formyltetrahydrofolate + 0.0079397 2-Demethylmenaquinone 8 + 0.0079397 5-Methyltetrahydrofolate + 0.0079397 acyl carrier protein + 0.0018061 Peptidoglycan polymer (n subunits) + 0.0079397 Adenosylcobalamin + 0.0018061 Anteisoheptadecanoyllipoteichoic acid (n=24), linked, unsubstituted + 0.0018061 Anteisoheptadecanoyllipoteichoic acid (n=24), linked, N-acetyl-D-glucosamine + 0.0018061 Anteisoheptadecanoyllipoteichoic acid (n=24), linked, D-alanine substituted + 0.0018061 Anteisoheptadecanoyllipoteichoic acid (n=24), linked, glucose substituted + 0.26756 L-alanine + 0.0079397 S-Adenosyl-L-methionine + 0.1934 L-argininium(1+) + 0.14833 L-asparagine + 0.14833 L-aspartate(1-) + 41.2914 ATP + 0.0079397 calcium(2+) + 0.0079397 Chloride + 0.0085871 cardiolipin (tetraoctadecanoyl, n-C18:0) + 0.0085871 cardiolipin (14-methyl-hexadecanoyl, anteiso-C17) + 0.0085871 cardiolipin (15-methyl-hexadecanoyl, iso-C17) + 0.0079397 Coenzyme A + 0.0079397 Co2+ + 0.026124 CTP + 0.0079397 Cu2+ + 0.056954 L-cysteine + 0.013437 dATP + 0.013437 dCTP + 0.013437 dGTP + DNA replication + 0.013437 dTTP + 0.0079397 Flavin adenine dinucleotide oxidized + 0.0079397 Fe2+ + 0.0079397 Fe3+ + 0.26101 L-glutamine + 0.26101 L-glutamate(1-) + 0.40933 Glycine + 0.0018061 glycerol teichoic acid (n=45), linked, unsubstituted + 0.0018061 glycerol teichoic acid (n=45), linked, D-ala substituted + 0.0018061 glycerol teichoic acid (n=45), linked, glucose substituted + 0.0079397 Reduced glutathione + 0.042403 GTP + 37.16 Water + 0.081948 L-histidine + 0.0018061 Isoheptadecanoyllipoteichoic acid (n=24), linked, unsubstituted + 0.0018061 Isoheptadecanoyllipoteichoic acid (n=24), linked, N-acetyl-D-glucosamine + 0.0018061 Isoheptadecanoyllipoteichoic acid (n=24), linked, D-alanine substituted + 0.0018061 Isoheptadecanoyllipoteichoic acid (n=24), linked, glucose substituted + 0.27043 L-isoleucine + 0.0079397 potassium + 0.34746 L-leucine + 0.3237 L-lysinium(1+) + 0.1135 L-methionine + 0.0079397 magnesium + 0.0079397 Mn2+ + 0.0079397 Menaquinone 8 + 0.0079397 Nicotinamide adenine dinucleotide + 0.0079397 Nicotinamide adenine dinucleotide phosphate + 0.0085871 phosphatidylethanolamine (dioctadecanoyl, n-C18:0) + 0.0085871 Phosphatidylethanolamine (14-methyl-hexadecanoyl, anteiso-C17) + 0.0085871 Phosphatidylethanolamine (15-methyl-hexadecanoyl, iso-C17) + 0.0085871 Phosphatidylglycerol (dioctadecanoyl, n-C18:0) + 0.0085871 Phosphatidylglycerol (14-methyl-hexadecanoyl, anteiso-C17) + 0.0085871 Phosphatidylglycerol (15-methyl-hexadecanoyl, iso-C17) + 0.17619 L-phenylalanine + 0.0079397 Protoheme + 0.16103 L-proline + Protein biosynthesis + 0.0079397 Putrescine + 0.0079397 Pyridoxal 5-phosphate + 0.0079397 Ubiquinone-8 + 0.0079397 Riboflavin + RNA transcription + 0.21675 L-serine + 0.0079397 Siroheme + 0.0079397 sulfate + 0.0079397 Spermidine + 0.0018061 Stearoyllipoteichoic acid (n=24), linked, unsubstituted + 0.0018061 Stearoyllipoteichoic acid (n=24), linked, N-acetyl-D-glucosamine + 0.0018061 Stearoyllipoteichoic acid (n=24), linked, D-alanine substituted + 0.0018061 Stearoyllipoteichoic acid (n=24), linked, glucose substituted + 0.0018061 minor teichoic acid (acetylgalactosamine glucose phosphate, n=30) + 0.0079397 5,6,7,8-Tetrahydrofolate + 0.0079397 Thiamine diphosphate + 0.18684 L-threonine + 0.054496 L-tryptophan + 0.11104 L-tyrosine + 0.0018061 Undecaprenyl diphosphate + 0.028225 UTP + 0.30772 L-valine + 0.0079397 Zinc => 0.0072242 Peptidoglycan polymer (n-1 subunits) + 41.257 ADP + 0.0079397 apoprotein + Produced biomass + 0.0079397 Cobinamide + 0.0079397 5,6-Dimethylbenzimidazole + 41.257 proton + 41.2491 hydrogenphosphate + 0.18489 Diphosphate